De Novo Triacylglycerol Biosynthesis TG(18:1(9Z)/22:2(13Z,16Z)/22:5(7Z,10Z,13Z,16Z,19Z)) (SMP0022428, PW023303)

Organism: Homo sapiens
Category: Metabolic

Summary
A triglyceride (TG, triacylglycerol, TAG, or triacylglyceride) is an ester derived from glycerol and three fatty acids. Triglycerides are the main constituents of body fat in humans and other animals, as well as vegetable fat. They are also present in the blood to enable the bidirectional transference of adipose fat and blood glucose from the liver, and are a major component of human skin oils. (Wikipedia) De novo biosynthesis of triglycerides is also known as the phosphatidic acid pathway, and it is mainly associated with the liver and adipose tissue. All membrane-localized enzymes are coloured dark green in the image. First, dihydroxyacetone phosphate (or glycerone phosphate) from glycolysis is used by the cytosolic enzyme glycerol-3-phosphate dehydrogenase [NAD(+)] to synthesize sn-glycerol 3-phosphate. Second, the mitochondrial outer membrane enzyme glycerol-3-phosphate acyltransferase esterifies an acyl-group to the sn-1 position of sn-glycerol 3-phosphate to form 1-acyl-sn-glycerol 3-phosphate (lysophosphatidic acid or LPA). The next three steps are localized to the endoplasmic reticulum membrane. The enzyme 1-acyl-sn-glycerol-3-phosphate acyltransferase converts LPA into phosphatidic acid (1,2-diacyl-sn-glycerol 3-phosphate) by esterifying an acyl-group to the sn-2 position of the glycerol backbone. Next, magnesium-dependent phosphatidate phosphatase catalyzes the conversion of phosphatidic acid into diacylglycerol. Last, the enzyme diacylglycerol O-acyltransferase synthesizes triacylglycerol from diacylglycerol and a fatty acyl-CoA.

Reactions and transport
1. NADH + Dihydroxyacetone phosphate + Hydrogen Ion => NAD + Glycerol 3-phosphate; catalyst: Glycerol-3-phosphate dehydrogenase [NAD(+)], cytoplasmic (GPD1)
2. Oleoyl-CoA + Glycerol 3-phosphate => Coenzyme A + LPA(18:1(9Z)/0:0); catalyst: Glycerol-3-phosphate acyltransferase 1, mitochondrial (GPAM)
3. LPA(18:1(9Z)/0:0) + Docosadienoyl-CoA => Coenzyme A + PA(18:1(9Z)/22:2(13Z,16Z)); catalyst: 1-acyl-sn-glycerol-3-phosphate acyltransferase alpha (AGPAT1)
4. Water + PA(18:1(9Z)/22:2(13Z,16Z)) => DG(18:1(9Z)/22:2(13Z,16Z)/0:0) + Phosphate; catalyst: Phosphatidate phosphatase LPIN1 (LPIN1)
5. Clupanodonoyl-CoA + DG(18:1(9Z)/22:2(13Z,16Z)/0:0) => Coenzyme A + TG(18:1(9Z)/22:2(13Z,16Z)/22:5(7Z,10Z,13Z,16Z,19Z)); catalyst: Diacylglycerol O-acyltransferase 1 (DGAT1)

Linked pathways
Glycolysis via Dihydroxyacetone phosphate

Proteins
Glycerol-3-phosphate acyltransferase 1, mitochondrial (GPAM, Q9HCL2); Glycerol-3-phosphate dehydrogenase [NAD(+)], cytoplasmic (GPD1, P21695); 1-acyl-sn-glycerol-3-phosphate acyltransferase alpha (AGPAT1, Q99943); Diacylglycerol O-acyltransferase 1 (DGAT1, O75907); Phosphatidate phosphatase LPIN1 (LPIN1, Q14693)

Metabolites
Clupanodonoyl-CoA; Coenzyme A; DG(18:1(9Z)/22:2(13Z,16Z)/0:0); Dihydroxyacetone phosphate; Docosadienoyl-CoA; Glycerol 3-phosphate; Hydrogen Ion; LPA(18:1(9Z)/0:0); NAD; NADH; Oleoyl-CoA; PA(18:1(9Z)/22:2(13Z,16Z)); Phosphate; TG(18:1(9Z)/22:2(13Z,16Z)/22:5(7Z,10Z,13Z,16Z,19Z)); Water

References
PMID 18238778, PMID 21873652, PMID 16214399, PMID 8944226, PMID 24549054, PMID 7772607, PMID 14702039, PMID 17974005